AGORA2 Erysipelotrichaceae nov ERR1022333: Starch and sucrose metabolism
Organism: Erysipelotrichaceae nov ERR1022333
12 reactions and 13 genes.

reaction | equation | compartment | EC | gene rule | PMID
Amylomaltase (maltotriose) | Maltose + maltotriose → D-glucose + Maltotetraose | cytosol | 2.4.1.25 | ERR1022333.contigs.RAST.CDS.1156 | -
beta-glucosidase (methyl-alpha-D-glucoside) | Water + alpha-Methyl-D-glucoside ⇌ D-glucose + methanol | cytosol | 3.2.1.21 | ERR1022333.contigs.RAST.CDS.442 or ERR1022333.contigs.RAST.CDS.2792 or ERR1022333.contigs.RAST.CDS.6 or ERR1022333.contigs.RAST.CDS.2447 or ERR1022333.contigs.RAST.CDS.1094 or ERR1022333.contigs.RAST.CDS.928 | -
beta-glucosidase | Water + beta-Methylglucoside ⇌ D-glucose + methanol | cytosol | 3.2.1.21 | ERR1022333.contigs.RAST.CDS.6 or ERR1022333.contigs.RAST.CDS.2447 or ERR1022333.contigs.RAST.CDS.2792 or ERR1022333.contigs.RAST.CDS.442 or ERR1022333.contigs.RAST.CDS.928 or ERR1022333.contigs.RAST.CDS.1094 | -
Amylomaltase (maltotetraose) | Maltose + Maltotetraose → D-glucose + maltopentaose | cytosol | 2.4.1.25 | ERR1022333.contigs.RAST.CDS.1156 | -
Amylomaltase (maltopentaose) | Maltose + maltopentaose → D-glucose + Maltohexaose | cytosol | 2.4.1.25 | ERR1022333.contigs.RAST.CDS.1156 | -
Amylomaltase (maltohexaose) | Maltose + Maltohexaose → D-glucose + maltoheptaose | cytosol | 2.4.1.25 | ERR1022333.contigs.RAST.CDS.1156 | -
1,4-beta-D-Glucan glucohydrolase | cellobiose + Water → 2 D-glucose | cytosol | 3.2.1.21 | ERR1022333.contigs.RAST.CDS.442 or ERR1022333.contigs.RAST.CDS.2792 or ERR1022333.contigs.RAST.CDS.2447 or ERR1022333.contigs.RAST.CDS.6 or ERR1022333.contigs.RAST.CDS.1094 or ERR1022333.contigs.RAST.CDS.928 | -
beta-fructofuranosidase | Water + Sucrose 6-phosphate → D-Fructose + D-Glucose 6-phosphate | cytosol | 3.2.1.26 | ERR1022333.contigs.RAST.CDS.722 | -
glycogen synthase (ADPGlc) | ADP alpha-D-glucoside(2-) → ADP + Glycogen + proton | cytosol | 2.4.1.21 | ERR1022333.contigs.RAST.CDS.621 or ERR1022333.contigs.RAST.CDS.224 | -
glycogen phosphorylase | Glycogen + hydrogenphosphate → D-Glucose 1-phosphate | cytosol | - | ERR1022333.contigs.RAST.CDS.368 | -
maltose O-acetyltransferase | Acetyl-CoA + Maltose ⇌ Acetyl-maltose + Coenzyme A | cytosol | 2.3.1.79 | ERR1022333.contigs.RAST.CDS.572 | -
trehalose-6-phosphate hydrolase | Water + alpha,alpha-Trehalose 6-phosphate → D-Glucose 6-phosphate + D-glucose | cytosol | 3.2.1.93 | ERR1022333.contigs.RAST.CDS.1472 | -

Genes: ERR1022333.contigs.RAST.CDS.1156, ERR1022333.contigs.RAST.CDS.442, ERR1022333.contigs.RAST.CDS.2792, ERR1022333.contigs.RAST.CDS.2447, ERR1022333.contigs.RAST.CDS.6, ERR1022333.contigs.RAST.CDS.1094, ERR1022333.contigs.RAST.CDS.928, ERR1022333.contigs.RAST.CDS.722, ERR1022333.contigs.RAST.CDS.368, ERR1022333.contigs.RAST.CDS.621, ERR1022333.contigs.RAST.CDS.224, ERR1022333.contigs.RAST.CDS.572, ERR1022333.contigs.RAST.CDS.1472